One subsystem of KBase model GCF_000014565.1, a genome-scale metabolic model of Rhodococcus jostii RHA1: 12 reactions and 7 genes.
The model file names no subsystems; reactions are grouped by the subsystem or pathway that their identifiers have in BiGG, VMH, KEGG or MetaCyc, so a group may be only a fragment of its pathway.

1. dimethyallyl diphosphate:NADP+ oxidoreductase, EC 1.17.1.2
   NADPH + H+ + 1-Hydroxy-2-methyl-2-butenyl 4-diphosphate => H2O + NADP + DMAPP  (cytosol)
   Genes: RHA1_RS28665

2. Dimethylallyl-diphosphate:isopentenyl-diphosphate, EC 2.5.1.1
   Isopentenyldiphosphate + DMAPP => PPi + H+ + Geranyldiphosphate  (cytosol)
   Genes: RHA1_RS05335 and RHA1_RS09695

3. Geranyl-diphosphate:isopentenyl-diphosphate geranyltrans-transferase, EC 2.5.1.10
   Isopentenyldiphosphate + Geranyldiphosphate => PPi + H+ + Farnesyldiphosphate  (cytosol)
   Genes: RHA1_RS05335 and RHA1_RS09695

4. trans,trans-Farnesyl-diphosphate:isopentenyl-diphosphate farnesyltranstransferase, EC 2.5.1.29
   Isopentenyldiphosphate + Farnesyldiphosphate => PPi + H+ + Geranylgeranyl diphosphate  (cytosol)
   Genes: RHA1_RS09695 or RHA1_RS05335

5. Undecaprenyl diphosphate synthase, EC 2.5.1.31
   8 Isopentenyldiphosphate + Farnesyldiphosphate => 8 PPi + 8 H+ + Bactoprenyl diphosphate  (cytosol)

6. 1-Deoxy-D-xylulose-5-phosphate isomeroreductase, EC 1.1.1.267
   NADP + 2-C-methyl-D-erythritol4-phosphate <=> NADPH + H+ + 1-deoxy-D-xylulose5-phosphate  (cytosol)
   Genes: RHA1_RS32195

7. 1-hydroxy-2-methyl-2-(E)-butenyl 4-diphosphate reductase (dmpp), EC 1.17.1.2
   NADH + H+ + 1-Hydroxy-2-methyl-2-butenyl 4-diphosphate => H2O + NAD + DMAPP  (cytosol)
   Genes: RHA1_RS28665

8. isopentenyl-diphosphate:NAD+ oxidoreductase, EC 1.17.1.2
   NADH + H+ + 1-Hydroxy-2-methyl-2-butenyl 4-diphosphate => H2O + NAD + Isopentenyldiphosphate  (cytosol)
   Genes: RHA1_RS28665

9. CTP: 2-C-Methyl-D-erythritol 4-phosphate cytidylyltransferase, EC 2.7.7.60
   CTP + 2-C-methyl-D-erythritol4-phosphate <=> PPi + 4--cytidine5-diphospho-2-C-methyl-D-erythritol  (cytosol)
   Genes: RHA1_RS21730

10. ATP:4-(Cytidine 5'-diphospho)-2-C-methyl-D-erythritol 2-phosphotransferase, EC 2.7.1.148
   ATP + 4--cytidine5-diphospho-2-C-methyl-D-erythritol <=> ADP + H+ + 2-phospho-4--cytidine5-diphospho-2-C-methyl-D-erythritol  (cytosol)
   Genes: RHA1_RS27735

11. 2-Phospho-4-(cytidine 5'-diphospho)-2-C-methyl-D-erythritol CMP-lyase (cyclizing), EC 4.6.1.12
   2-phospho-4--cytidine5-diphospho-2-C-methyl-D-erythritol <=> CMP + 2-C-methyl-D-erythritol2-4-cyclodiphosphate  (cytosol)
   Genes: RHA1_RS21735

12. isopentenyl-diphosphate:NAD(P)+ oxidoreductase, EC 1.17.1.2
   NADPH + H+ + 1-Hydroxy-2-methyl-2-butenyl 4-diphosphate => H2O + NADP + Isopentenyldiphosphate  (cytosol)
   Genes: RHA1_RS28665

Subsystem: Terpenoid backbone biosynthesis